Lactobacillus casei BL23 (Tjmoutinho/Lactobacillus): Citrate cycle (TCA cycle)
Organism: Lacticaseibacillus casei BL23
3 reactions and 2 genes.
The model file names no subsystems; reactions are grouped by the subsystem or pathway that their identifiers have in BiGG, VMH, KEGG or MetaCyc, so a group may be only a fragment of its pathway.

1. (S)-malate hydro-lyase (fumarate-forming) (rxn00799_c), EC 4.2.1.2
   L-Malate <=> H2O + Fumarate  (cytosol)
   Genes: 543734_._4_._peg_._2465

2. 3-Carboxy-1-hydroxypropyl-ThPP:lipoamde (rxn02376_c), EC 1.2.4.2
   Lipoamide + 3-Carboxy-1-hydroxypropyl-ThPP <=> TPP + S-Succinyldihydrolipoamide  (cytosol)
   Genes: 543734_._4_._peg_._480

3. 2-Oxoglutarate:Thiamin diphosphate 2-oxidoreductase(decarboxylating (rxn00441_c), EC 1.2.4.2
   2-Oxoglutarate + TPP + H+ => CO2 + 3-Carboxy-1-hydroxypropyl-ThPP  (cytosol)
   Genes: 543734_._4_._peg_._480

Genes: 543734_._4_._peg_._480, 543734_._4_._peg_._2465